Carbon metabolism - Streptomyces bathyalis
KEGG pathway sbat01200
Organism: Streptomyces bathyalis (Prokaryotes > Bacteria > Actinomycetota > Streptomyces)
Genes are placed on KEGG's reference pathway by orthology. The organism may not use every step.
Class: Pathway map

## Pentose phosphate pathway (Pentose phosphate cycle) (module M00004, complete in this genome)
1) beta-D-Glucose 6-phosphate => D-Glucono-1,5-lactone 6-phosphate. beta-D-Glucose 6-phosphate + NADP+ <=> D-Glucono-1,5-lactone 6-phosphate + NADPH + H+ (R02736, EC 1.1.1.363, 1.1.1.49). Catalysed by glucose-6-phosphate 1-dehydrogenase: G4Z16_26990. Alternatively: beta-D-Glucose 6-phosphate + NAD+ <=> D-Glucono-1,5-lactone 6-phosphate + NADH + H+ (R10907, EC 1.1.1.363). Catalysed by glucose-6-phosphate 1-dehydrogenase: G4Z16_26990.
2) D-Glucono-1,5-lactone 6-phosphate => 6-Phospho-D-gluconate. D-Glucono-1,5-lactone 6-phosphate + H2O <=> 6-Phospho-D-gluconate (R02035, EC 3.1.1.31). Catalysed by 6-phosphogluconolactonase: pgl (G4Z16_26980).
3) 6-Phospho-D-gluconate => D-Ribulose 5-phosphate. 6-Phospho-D-gluconate + NADP+ <=> D-Ribulose 5-phosphate + CO2 + NADPH + H+ (R01528, EC 1.1.1.44). Catalysed by 6-phosphogluconate dehydrogenase: gnd (G4Z16_16200), gndA (G4Z16_31170). Alternatively: 6-Phospho-D-gluconate + NAD+ <=> D-Ribulose 5-phosphate + CO2 + NADH + H+ (R10221, EC 1.1.1.343). Catalysed by 6-phosphogluconate dehydrogenase: gnd, gndA.
4) D-Ribulose 5-phosphate <=> D-Xylulose 5-phosphate (R01529, EC 5.1.3.1). Catalysed by ribulose-phosphate 3-epimerase: rpe (G4Z16_29600).
5) From the product of step 3: D-Ribulose 5-phosphate <=> D-Ribose 5-phosphate. D-Ribose 5-phosphate <=> D-Ribulose 5-phosphate (R01056, EC 5.3.1.6). Catalysed by ribose 5-phosphate isomerase B: G4Z16_23300.
6) D-Ribose 5-phosphate + D-Xylulose 5-phosphate <=> Sedoheptulose 7-phosphate + D-Glyceraldehyde 3-phosphate. Sedoheptulose 7-phosphate + D-Glyceraldehyde 3-phosphate <=> D-Ribose 5-phosphate + D-Xylulose 5-phosphate (R01641, EC 2.2.1.1). Catalysed by transketolase: G4Z16_27000.
7) Sedoheptulose 7-phosphate + D-Glyceraldehyde 3-phosphate <=> D-Erythrose 4-phosphate + D-Fructose 6-phosphate (R08575, EC 2.2.1.2). Catalysed by transaldolase: tal (G4Z16_26995), tal (G4Z16_30425).
8) D-Erythrose 4-phosphate + D-Xylulose 5-phosphate <=> D-Fructose 6-phosphate + D-Glyceraldehyde 3-phosphate. D-Fructose 6-phosphate + D-Glyceraldehyde 3-phosphate <=> D-Erythrose 4-phosphate + D-Xylulose 5-phosphate (R01067, EC 2.2.1.1). Catalysed by transketolase: G4Z16_27000.
9) D-Fructose 6-phosphate <=> alpha-D-Glucose 6-phosphate. alpha-D-Glucose 6-phosphate <=> D-Fructose 6-phosphate (R13199, EC 5.3.1.9). Catalysed by glucose-6-phosphate isomerase: pgi (G4Z16_26970).
10) alpha-D-Glucose 6-phosphate <=> beta-D-Glucose 6-phosphate (R02739, EC 5.3.1.9). Catalysed by glucose-6-phosphate isomerase: pgi.

## Glycolysis (Embden-Meyerhof pathway), glucose => pyruvate (module M00001, complete in this genome)
1) alpha-D-Glucose => alpha-D-Glucose 6-phosphate. ATP + alpha-D-Glucose <=> ADP + alpha-D-Glucose 6-phosphate (R01786, EC 2.7.1.2). Catalysed by glucokinase: G4Z16_03105, G4Z16_05000, G4Z16_19110, G4Z16_26015, G4Z16_30225.
2) alpha-D-Glucose 6-phosphate <=> D-Fructose 6-phosphate. Reaction R13199 (pgi), as in step 9 of module M00004.
3) D-Fructose 6-phosphate => D-Fructose 1,6-bisphosphate. ATP + D-Fructose 6-phosphate <=> ADP + D-Fructose 1,6-bisphosphate (R00756, EC 2.7.1.11). Catalysed by ATP-dependent phosphofructokinase / diphosphate-dependent phosphofructokinase: G4Z16_08810, G4Z16_26050.
4) D-Fructose 1,6-bisphosphate <=> Glycerone phosphate + D-Glyceraldehyde 3-phosphate (R01068, EC 4.1.2.13). Catalysed by fructose-bisphosphate aldolase, class II: G4Z16_03690, fbaA (G4Z16_17520).
5) Glycerone phosphate <=> D-Glyceraldehyde 3-phosphate. D-Glyceraldehyde 3-phosphate <=> Glycerone phosphate (R01015, EC 5.3.1.1). Catalysed by triosephosphate isomerase (TIM): G4Z16_26955.
6) D-Glyceraldehyde 3-phosphate <=> 3-Phospho-D-glyceroyl phosphate. D-Glyceraldehyde 3-phosphate + Orthophosphate + NAD+ <=> 3-Phospho-D-glyceroyl phosphate + NADH + H+ (R01061, EC 1.2.1.12). Catalysed by glyceraldehyde 3-phosphate dehydrogenase (phosphorylating): gap (G4Z16_01490), gap (G4Z16_26945).
7) 3-Phospho-D-glyceroyl phosphate <=> 3-Phospho-D-glycerate. ATP + 3-Phospho-D-glycerate <=> ADP + 3-Phospho-D-glyceroyl phosphate (R01512, EC 2.7.2.3). Catalysed by phosphoglycerate kinase: G4Z16_26950.
8) 3-Phospho-D-glycerate <=> 2-Phospho-D-glycerate. 2-Phospho-D-glycerate <=> 3-Phospho-D-glycerate (R01518, EC 5.4.2.11). Catalysed by 2,3-bisphosphoglycerate-dependent phosphoglycerate mutase: G4Z16_18710.
9) 2-Phospho-D-glycerate <=> Phosphoenolpyruvate. 2-Phospho-D-glycerate <=> Phosphoenolpyruvate + H2O (R00658, EC 4.2.1.11). Catalysed by enolase 1/2/3: eno (G4Z16_21065).
10) Phosphoenolpyruvate => Pyruvate. ATP + Pyruvate <=> ADP + Phosphoenolpyruvate (R00200, EC 2.7.1.40). Catalysed by pyruvate kinase: pyk (G4Z16_08825), pyk (G4Z16_26665).

## Citrate cycle (TCA cycle, Krebs cycle) (module M00009, complete in this genome)
1) Acetyl-CoA + Oxaloacetate <=> Citrate. Citrate + CoA <=> Acetyl-CoA + H2O + Oxaloacetate (R00351, EC 2.3.3.1). Catalysed by citrate synthase: G4Z16_14880, G4Z16_17975, G4Z16_17980, G4Z16_19570, G4Z16_22690.
2) Citrate => Isocitrate. Citrate <=> cis-Aconitate + H2O (R01325, EC 4.2.1.3). Catalysed by aconitate hydratase A / 2-methylisocitrate dehydratase: G4Z16_05975, G4Z16_19980. Then: Isocitrate <=> cis-Aconitate + H2O (R01900, EC 4.2.1.3). Catalysed by aconitate hydratase A / 2-methylisocitrate dehydratase: G4Z16_05975, G4Z16_19980. Alternatively: Citrate <=> Isocitrate (R01324, EC 4.2.1.3). Catalysed by aconitate hydratase A / 2-methylisocitrate dehydratase: G4Z16_05975, G4Z16_19980.
3) Isocitrate => 2-Oxoglutarate. Isocitrate + NADP+ <=> Oxalosuccinate + NADPH + H+ (R01899, EC 1.1.1.42). Catalysed by isocitrate dehydrogenase: G4Z16_25565. Then: Oxalosuccinate <=> 2-Oxoglutarate + CO2 (R00268, EC 1.1.1.42). Catalysed by isocitrate dehydrogenase: G4Z16_25565. Alternatively: Isocitrate + NADP+ <=> 2-Oxoglutarate + CO2 + NADPH + H+ (R00267, EC 1.1.1.42). Catalysed by isocitrate dehydrogenase: G4Z16_25565.
4) 2-Oxoglutarate + Enzyme N6-(lipoyl)lysine => [Dihydrolipoyllysine-residue succinyltransferase] S-succinyldihydrolipoyllysine. 2-Oxoglutarate + Thiamin diphosphate <=> 3-Carboxy-1-hydroxypropyl-ThPP + CO2 (R00621, EC 1.2.4.2). Catalysed by multifunctional 2-oxoglutarate metabolism enzyme: G4Z16_09695. Then: 3-Carboxy-1-hydroxypropyl-ThPP + Enzyme N6-(lipoyl)lysine <=> [Dihydrolipoyllysine-residue succinyltransferase] S-succinyldihydrolipoyllysine + Thiamin diphosphate (R03316, EC 1.2.4.2). Catalysed by multifunctional 2-oxoglutarate metabolism enzyme: G4Z16_09695. Alternatively: 2-Oxoglutarate + Enzyme N6-(lipoyl)lysine <=> [Dihydrolipoyllysine-residue succinyltransferase] S-succinyldihydrolipoyllysine + CO2 (R01700, EC 1.2.4.2). Catalysed by multifunctional 2-oxoglutarate metabolism enzyme: G4Z16_09695.
5) [Dihydrolipoyllysine-residue succinyltransferase] S-succinyldihydrolipoyllysine => Succinyl-CoA + Enzyme N6-(dihydrolipoyl)lysine. Succinyl-CoA + Enzyme N6-(dihydrolipoyl)lysine <=> CoA + [Dihydrolipoyllysine-residue succinyltransferase] S-succinyldihydrolipoyllysine (R02570, EC 2.3.1.61). Catalysed by 2-oxoglutarate dehydrogenase E2 component (dihydrolipoamide succinyltransferase): G4Z16_23935; multifunctional 2-oxoglutarate metabolism enzyme: G4Z16_09695.
6) Enzyme N6-(dihydrolipoyl)lysine => Enzyme N6-(lipoyl)lysine. Enzyme N6-(dihydrolipoyl)lysine + NAD+ <=> Enzyme N6-(lipoyl)lysine + NADH + H+ (R07618, EC 1.8.1.4). Catalysed by dihydrolipoyl dehydrogenase: lpdA (G4Z16_25795).
* Alternative to steps 4-5: 2-Oxoglutarate <=> Succinyl-CoA. 2 Reduced ferredoxin + Succinyl-CoA + CO2 + 2 H+ <=> 2 Oxidized ferredoxin + 2-Oxoglutarate + CoA (R01197, EC 1.2.7.11, 1.2.7.3). Catalysed by 2-oxoglutarate/2-oxoacid ferredoxin oxidoreductase subunit alpha: G4Z16_12455; 2-oxoglutarate/2-oxoacid ferredoxin oxidoreductase subunit beta: G4Z16_12460.
7) Succinyl-CoA <=> Succinate. ATP + Succinate + CoA <=> ADP + Orthophosphate + Succinyl-CoA (R00405, EC 6.2.1.5). Catalysed by succinyl-CoA synthetase alpha subunit: sucD (G4Z16_04140), sucD (G4Z16_11615); succinyl-CoA synthetase beta subunit: sucC (G4Z16_04145), sucC (G4Z16_11620).
8) Succinate <=> Fumarate. Quinone + Succinate <=> Hydroquinone + Fumarate (R02164, EC 1.3.5.1). Catalysed by succinate dehydrogenase flavoprotein subunit: G4Z16_10510, G4Z16_11445; succinate dehydrogenase iron-sulfur subunit: G4Z16_10515, G4Z16_11450; succinate dehydrogenase cytochrome b subunit: sdhC (G4Z16_11435); succinate dehydrogenase membrane anchor subunit: G4Z16_11440.
9) Fumarate <=> (S)-Malate. (S)-Malate <=> Fumarate + H2O (R01082, EC 4.2.1.2). Catalysed by fumarate hydratase, class I: G4Z16_10640; fumarate hydratase, class II: G4Z16_10645.
10) (S)-Malate <=> Oxaloacetate. (S)-Malate + NAD+ <=> Oxaloacetate + NADH + H+ (R00342, EC 1.1.1.37). Catalysed by malate dehydrogenase: G4Z16_11550.

## Glycine cleavage system (module M00621, complete in this genome)
1) Glycine + Lipoylprotein <=> [Protein]-S8-aminomethyldihydrolipoyllysine + CO2 (R03425, EC 1.4.4.2). Catalysed by glycine cleavage system P protein (glycine dehydrogenase): gcvP (G4Z16_30690).
2) [Protein]-S8-aminomethyldihydrolipoyllysine + Tetrahydrofolate <=> Dihydrolipoylprotein + 5,10-Methylenetetrahydrofolate + Ammonia (R04125, EC 2.1.2.10). Catalysed by glycine cleavage system T protein (aminomethyltransferase): gcvT (G4Z16_08630).
3) Dihydrolipoylprotein => Lipoylprotein. Dihydrolipoylprotein + NAD+ <=> Lipoylprotein + NADH + H+ (R03815, EC 1.8.1.4). Catalysed by dihydrolipoyl dehydrogenase: lpdA.
4) From the substrate of step 2: Glycine + Tetrahydrofolate => Ammonia + 5,10-Methylenetetrahydrofolate. Glycine + Tetrahydrofolate + NAD+ <=> 5,10-Methylenetetrahydrofolate + Ammonia + CO2 + NADH + H+ (R01221, EC 1.4.1.27). Catalysed by glycine cleavage system P protein (glycine dehydrogenase): gcvP; dihydrolipoyl dehydrogenase: lpdA; glycine cleavage system T protein (aminomethyltransferase): gcvT; glycine cleavage system H protein: gcvH (G4Z16_08635).

## Serine biosynthesis, glycerate-3P => serine (module M00020, complete in this genome)
1) 3-Phospho-D-glycerate => 3-Phosphonooxypyruvate. 3-Phospho-D-glycerate + NAD+ <=> 3-Phosphonooxypyruvate + NADH + H+ (R01513, EC 1.1.1.95). Catalysed by D-3-phosphoglycerate dehydrogenase / 2-oxoglutarate reductase: G4Z16_08305.
2) 3-Phosphonooxypyruvate => O-Phospho-L-serine. O-Phospho-L-serine + 2-Oxoglutarate <=> 3-Phosphonooxypyruvate + L-Glutamate (R04173, EC 2.6.1.52). Catalysed by phosphoserine aminotransferase: G4Z16_19485.
3) O-Phospho-L-serine => L-Serine. O-Phospho-L-serine + H2O <=> L-Serine + Orthophosphate (R00582, EC 3.1.3.3). Catalysed by phosphoserine phosphatase: G4Z16_15930, serB (G4Z16_27475).

## Phosphate acetyltransferase-acetate kinase pathway, acetyl-CoA => acetate (module M00579, complete in this genome)
1) Acetyl-CoA <=> Acetyl phosphate. Acetyl-CoA + Orthophosphate <=> CoA + Acetyl phosphate (R00230, EC 2.3.1.8). Catalysed by phosphate acetyltransferase: pta (G4Z16_08815).
2) Acetyl phosphate <=> Acetate. ATP + Acetate <=> ADP + Acetyl phosphate (R00315, EC 2.7.2.1). Catalysed by acetate kinase: G4Z16_08820.

## Reductive pentose phosphate cycle (Calvin cycle) (module M00165, partly present)
1) CO2 + D-Ribulose 1,5-bisphosphate => 3-Phospho-D-glycerate. Reaction R00024. No gene is listed for this step.
2) 3-Phospho-D-glycerate <=> 3-Phospho-D-glyceroyl phosphate. Reaction R01512 (G4Z16_26950), as in step 7 of module M00001.
3) 3-Phospho-D-glyceroyl phosphate <=> D-Glyceraldehyde 3-phosphate. Reaction R01061 (gap), as in step 6 of module M00001.
4) D-Glyceraldehyde 3-phosphate <=> Glycerone phosphate. Reaction R01015 (G4Z16_26955), as in step 5 of module M00001.
5) D-Glyceraldehyde 3-phosphate + Glycerone phosphate <=> D-Fructose 1,6-bisphosphate. Reaction R01068 (G4Z16_03690, fbaA), as in step 4 of module M00001.
6) D-Fructose 1,6-bisphosphate => D-Fructose 6-phosphate. D-Fructose 1,6-bisphosphate + H2O <=> D-Fructose 6-phosphate + Orthophosphate (R00762, EC 3.1.3.11). Catalysed by fructose-1,6-bisphosphatase II: glpX (G4Z16_10620).
7) D-Fructose 6-phosphate + D-Glyceraldehyde 3-phosphate <=> D-Erythrose 4-phosphate + D-Xylulose 5-phosphate. Reaction R01067 (G4Z16_27000), as in step 8 of module M00004.
8) D-Erythrose 4-phosphate + Glycerone phosphate => Sedoheptulose 1,7-bisphosphate. Sedoheptulose 1,7-bisphosphate <=> Glycerone phosphate + D-Erythrose 4-phosphate (R01829, EC 4.1.2.13). Catalysed by fructose-bisphosphate aldolase, class II: G4Z16_03690, fbaA.
9) From the product of step 7: D-Erythrose 4-phosphate + D-Fructose 6-phosphate <=> Sedoheptulose 7-phosphate + D-Glyceraldehyde 3-phosphate. Reaction R08575 (tal), as in step 7 of module M00004.
10) From the product of step 8: Sedoheptulose 1,7-bisphosphate => Sedoheptulose 7-phosphate. Reaction R01845. No gene is listed for this step.
11) Sedoheptulose 7-phosphate + D-Glyceraldehyde 3-phosphate <=> D-Ribose 5-phosphate + D-Xylulose 5-phosphate. Reaction R01641 (G4Z16_27000), as in step 6 of module M00004.
12) D-Ribose 5-phosphate <=> D-Ribulose 5-phosphate. Reaction R01056 (G4Z16_23300), as in step 5 of module M00004.
13) From the product of step 11: D-Xylulose 5-phosphate <=> D-Ribulose 5-phosphate. Reaction R01529 (rpe), as in step 4 of module M00004.
14) D-Ribulose 5-phosphate => D-Ribulose 1,5-bisphosphate. Reaction R01523. No gene is listed for this step.

## Reductive citrate cycle (Arnon-Buchanan cycle) (module M00173, partly present)
1) Acetyl-CoA <=> Pyruvate. 2 Reduced ferredoxin + Acetyl-CoA + CO2 + 2 H+ <=> 2 Oxidized ferredoxin + Pyruvate + CoA (R01196, EC 1.2.7.11). Catalysed by 2-oxoglutarate/2-oxoacid ferredoxin oxidoreductase subunit alpha: G4Z16_12455; 2-oxoglutarate/2-oxoacid ferredoxin oxidoreductase subunit beta: G4Z16_12460.
2) Pyruvate => Phosphoenolpyruvate. ATP + Pyruvate + Orthophosphate <=> AMP + Phosphoenolpyruvate + Diphosphate (R00206, EC 2.7.9.1). Catalysed by pyruvate, orthophosphate dikinase: ppdK (G4Z16_24140).
3) Phosphoenolpyruvate => Oxaloacetate. Orthophosphate + Oxaloacetate <=> H2O + Phosphoenolpyruvate + CO2 (R00345, EC 4.1.1.31). Catalysed by phosphoenolpyruvate carboxylase: ppc (G4Z16_20930).
* Alternative to steps 2-3: Pyruvate => Oxaloacetate. ATP + Pyruvate + HCO3- <=> ADP + Orthophosphate + Oxaloacetate (R00344, EC 6.4.1.1). Catalysed by pyruvate carboxylase: G4Z16_29010.
4) Oxaloacetate <=> (S)-Malate. Reaction R00342 (G4Z16_11550), as in step 10 of module M00009.
5) (S)-Malate <=> Fumarate. Reaction R01082 (G4Z16_10640, G4Z16_10645), as in step 9 of module M00009.
6) Fumarate <=> Succinate. Reaction R02164 (G4Z16_10510, G4Z16_11445, G4Z16_10515, G4Z16_11450, sdhC, G4Z16_11440), as in step 8 of module M00009.
7) Succinate <=> Succinyl-CoA. Reaction R00405 (sucD, sucC), as in step 7 of module M00009.
8) Succinyl-CoA <=> 2-Oxoglutarate. Reaction R01197 (G4Z16_12455, G4Z16_12460), as in the alternative to steps 4-5 of module M00009.
9) 2-Oxoglutarate <=> Isocitrate. Reaction R00267 (G4Z16_25565), as in step 3 of module M00009.
10) Isocitrate => cis-Aconitate. Reaction R01900 (G4Z16_05975, G4Z16_19980), as in step 2 of module M00009.
11) cis-Aconitate => Citrate. Reaction R01325 (G4Z16_05975, G4Z16_19980), as in step 2 of module M00009.
12) Citrate => (3S)-Citryl-CoA. Reaction R01322. No gene is listed for this step.
13) (3S)-Citryl-CoA => Oxaloacetate + Acetyl-CoA. Reaction R00354. No gene is listed for this step.

## Formaldehyde assimilation, serine pathway (module M00346, partly present)
1) Glycine => L-Serine. 5,10-Methylenetetrahydrofolate + Glycine + H2O <=> Tetrahydrofolate + L-Serine (R00945, EC 2.1.2.1). Catalysed by glycine hydroxymethyltransferase: G4Z16_08640.
2) L-Serine => Hydroxypyruvate. L-Serine + Glyoxylate <=> Hydroxypyruvate + Glycine (R00588, EC 2.6.1.45). Catalysed by alanine-glyoxylate transaminase / serine-glyoxylate transaminase / serine-pyruvate transaminase: G4Z16_29585.
3) Hydroxypyruvate => D-Glycerate. Reaction R01388. No gene is listed for this step.
4) D-Glycerate => 2-Phospho-D-glycerate. Reaction R08572. No gene is listed for this step.
5) 2-Phospho-D-glycerate <=> Phosphoenolpyruvate. Reaction R00658 (eno), as in step 9 of module M00001.
6) Phosphoenolpyruvate => Oxaloacetate. Reaction R00345 (ppc), as in step 3 of module M00173.
7) Oxaloacetate <=> (S)-Malate. Reaction R00342 (G4Z16_11550), as in step 10 of module M00009.
8) (S)-Malate => L-Malyl-CoA. Reaction R01256. No gene is listed for this step.
9) L-Malyl-CoA <=> Glyoxylate. Reaction R00473. No gene is listed for this step.
10) Glyoxylate => Glycine. Reaction R00588 (G4Z16_29585), as in step 2 of module M00346.

## Methylcitrate cycle (module M00982, partly present)
1) Oxaloacetate + Propanoyl-CoA <=> 2-Methylcitrate. Reaction R00931. No gene is listed for this step.
2) 2-Methylcitrate => 2-Methyl-trans-aconitate. Reaction R11263. No gene is listed for this step.
3) 2-Methyl-trans-aconitate <=> (Z)-But-2-ene-1,2,3-tricarboxylate (R11264, EC 5.3.3.-). Catalysed by 2-methylaconitate isomerase: G4Z16_15150.
4) (Z)-But-2-ene-1,2,3-tricarboxylate <=> (2S,3R)-3-Hydroxybutane-1,2,3-tricarboxylate. (2S,3R)-3-Hydroxybutane-1,2,3-tricarboxylate <=> (Z)-But-2-ene-1,2,3-tricarboxylate + H2O (R04425, EC 4.2.1.99). Catalysed by aconitate hydratase A / 2-methylisocitrate dehydratase: G4Z16_05975, G4Z16_19980.
5) (2S,3R)-3-Hydroxybutane-1,2,3-tricarboxylate <=> Succinate. Reaction R00409. No gene is listed for this step.
6) Succinate <=> Fumarate. Reaction R02164 (G4Z16_10510, G4Z16_11445, G4Z16_10515, G4Z16_11450, sdhC, G4Z16_11440), as in step 8 of module M00009.
7) Fumarate <=> (S)-Malate. Reaction R01082 (G4Z16_10640, G4Z16_10645), as in step 9 of module M00009.
8) (S)-Malate <=> Oxaloacetate. Reaction R00342 (G4Z16_11550), as in step 10 of module M00009.

## Semi-phosphorylative Entner-Doudoroff pathway, gluconate => glycerate-3P (module M00308, partly present)
1) D-Gluconic acid => 2-Dehydro-3-deoxy-D-gluconate. Reaction R01538. No gene is listed for this step.
2) 2-Dehydro-3-deoxy-D-gluconate => 2-Dehydro-3-deoxy-6-phospho-D-gluconate. ATP + 2-Dehydro-3-deoxy-D-gluconate <=> ADP + 2-Dehydro-3-deoxy-6-phospho-D-gluconate (R01541, EC 2.7.1.45). Catalysed by 2-dehydro-3-deoxygluconokinase: G4Z16_01160, G4Z16_05095, G4Z16_10850.
3) 2-Dehydro-3-deoxy-6-phospho-D-gluconate <=> D-Glyceraldehyde 3-phosphate + Pyruvate (R05605, EC 4.1.2.14). Catalysed by 2-dehydro-3-deoxyphosphogluconate aldolase / (4S)-4-hydroxy-2-oxoglutarate aldolase: G4Z16_05090, eda (G4Z16_24850).
4) D-Glyceraldehyde 3-phosphate <=> 3-Phospho-D-glyceroyl phosphate. Reaction R01061 (gap), as in step 6 of module M00001.
5) 3-Phospho-D-glyceroyl phosphate <=> 3-Phospho-D-glycerate. Reaction R01512 (G4Z16_26950), as in step 7 of module M00001.

## Propanoyl-CoA metabolism, propanoyl-CoA => succinyl-CoA (module M00741, partly present)
1) Propanoyl-CoA => (S)-Methylmalonyl-CoA. ATP + Propanoyl-CoA + HCO3- <=> ADP + Orthophosphate + (S)-Methylmalonyl-CoA (R01859, EC 6.4.1.3). Catalysed by acetyl-CoA/propionyl-CoA/long-chain acyl-CoA carboxylase, biotin carboxylase, biotin carboxyl carrier protein: G4Z16_11140; propionyl-CoA/long-chain acyl-CoA carboxylase carboxyl transferase subunit: G4Z16_11120; acyl-CoA carboxylase epsilon subunit: G4Z16_11125.
2) (S)-Methylmalonyl-CoA => (R)-Methylmalonyl-CoA. (R)-Methylmalonyl-CoA <=> (S)-Methylmalonyl-CoA (R02765, EC 5.1.99.1). Catalysed by methylmalonyl-CoA/ethylmalonyl-CoA epimerase: mce (G4Z16_08950).
3) (R)-Methylmalonyl-CoA <=> Succinyl-CoA (R00833, EC 5.4.99.2). Catalysed by methylmalonyl-CoA mutase, N-terminal domain: G4Z16_11405.

## Further reactions
* Acetyl-CoA => Malonyl-CoA. ATP + Acetyl-CoA + HCO3- <=> ADP + Orthophosphate + Malonyl-CoA (R00742, EC 6.4.1.2). Catalysed by acetyl-CoA carboxylase, biotin carboxylase subunit: G4Z16_23905; acetyl-CoA carboxylase biotin carboxyl carrier protein: G4Z16_23900; acetyl-CoA/propionyl-CoA/long-chain acyl-CoA carboxylase, biotin carboxylase, biotin carboxyl carrier protein: G4Z16_11140.
* 3-Hydroxypropionyl-CoA => Propenoyl-CoA. 3-Hydroxypropionyl-CoA <=> Propenoyl-CoA + H2O (R03045, EC 4.2.1.17). Catalysed by 3-hydroxyacyl-CoA dehydrogenase / enoyl-CoA hydratase / 3-hydroxybutyryl-CoA epimerase: G4Z16_03660.
* Crotonoyl-CoA <=> (S)-3-Hydroxybutanoyl-CoA. (S)-3-Hydroxybutanoyl-CoA <=> Crotonoyl-CoA + H2O (R03026, EC 4.2.1.17). Catalysed by 3-hydroxyacyl-CoA dehydrogenase / enoyl-CoA hydratase / 3-hydroxybutyryl-CoA epimerase: G4Z16_03660.
* (S)-3-Hydroxybutanoyl-CoA <=> Acetoacetyl-CoA. (S)-3-Hydroxybutanoyl-CoA + NAD+ <=> Acetoacetyl-CoA + NADH + H+ (R01975, EC 1.1.1.35). Catalysed by 3-hydroxyacyl-CoA dehydrogenase / enoyl-CoA hydratase / 3-hydroxybutyryl-CoA epimerase: G4Z16_03660.
* Acetoacetyl-CoA <=> Acetyl-CoA. 2 Acetyl-CoA <=> CoA + Acetoacetyl-CoA (R00238, EC 2.3.1.9). Catalysed by acetyl-CoA C-acetyltransferase: G4Z16_03200, G4Z16_03665, G4Z16_08945, G4Z16_12700, G4Z16_21225.
* (2S)-Ethylmalonyl-CoA <=> (2R)-Ethylmalonyl-CoA (R09979, EC 5.1.99.1). Catalysed by methylmalonyl-CoA/ethylmalonyl-CoA epimerase: mce.
* (2R)-Ethylmalonyl-CoA <=> (2S)-Methylsuccinyl-CoA (R09292, EC 5.4.99.63). Catalysed by ethylmalonyl-CoA mutase: G4Z16_04715.
* Glyoxylate + L-Glutamate => 2-Oxoglutarate + Glycine. Glycine + 2-Oxoglutarate <=> Glyoxylate + L-Glutamate (R00372, EC 2.6.1.44). Catalysed by alanine-glyoxylate transaminase / serine-glyoxylate transaminase / serine-pyruvate transaminase: G4Z16_29585.
* Glyoxylate => Glycine. L-Alanine + Glyoxylate <=> Pyruvate + Glycine (R00369, EC 2.6.1.44). Catalysed by alanine-glyoxylate transaminase / serine-glyoxylate transaminase / serine-pyruvate transaminase: G4Z16_29585.
* (S)-Malate <=> Pyruvate. (S)-Malate + NAD+ <=> Pyruvate + CO2 + NADH + H+ (R00214, EC 1.1.1.38). Catalysed by malate dehydrogenase (oxaloacetate-decarboxylating): G4Z16_09810, G4Z16_21840.
* 5,10-Methylenetetrahydromethanopterin => 5-Methyl-5,6,7,8-tetrahydromethanopterin. 5,10-Methylenetetrahydromethanopterin + Reduced coenzyme F420 <=> 5-Methyl-5,6,7,8-tetrahydromethanopterin + Coenzyme F420 (R04464, EC 1.5.98.2). Catalysed by 5,10-methylenetetrahydromethanopterin reductase: G4Z16_14350.
* Acetate => Acetyl-CoA. ATP + Acetate + CoA <=> AMP + Diphosphate + Acetyl-CoA (R00235, EC 6.2.1.1). Catalysed by acetyl-CoA synthetase: G4Z16_05290, acs (G4Z16_14015), G4Z16_25425.
* Formate + Tetrahydrofolate => 10-Formyltetrahydrofolate. Tetrahydrofolate + Formate + ATP <=> ADP + Orthophosphate + 10-Formyltetrahydrofolate (R00943, EC 6.3.4.3). Catalysed by formate--tetrahydrofolate ligase: G4Z16_31610.
* 10-Formyltetrahydrofolate => 5,10-Methenyltetrahydrofolate. 5,10-Methenyltetrahydrofolate + H2O <=> 10-Formyltetrahydrofolate + H+ (R01655, EC 3.5.4.9). Catalysed by methylenetetrahydrofolate dehydrogenase (NADP+) / methenyltetrahydrofolate cyclohydrolase: G4Z16_11565; methenyltetrahydrofolate cyclohydrolase: G4Z16_31605.
* 5,10-Methenyltetrahydrofolate => 5,10-Methylenetetrahydrofolate. 5,10-Methylenetetrahydrofolate + NADP+ <=> 5,10-Methenyltetrahydrofolate + NADPH (R01220, EC 1.5.1.5). Catalysed by methylenetetrahydrofolate dehydrogenase (NADP+) / methenyltetrahydrofolate cyclohydrolase: G4Z16_11565.
* 5,10-Methylenetetrahydrofolate => 5-Methyltetrahydrofolate. 5-Methyltetrahydrofolate + NAD+ <=> 5,10-Methylenetetrahydrofolate + NADH + H+ (R07168, EC 1.5.1.54). Catalysed by methylenetetrahydrofolate reductase (NADH): metF (G4Z16_26130).
* Propanoyl-CoA => Propenoyl-CoA. Electron-transferring flavoprotein + Propanoyl-CoA <=> Reduced electron-transferring flavoprotein + Propenoyl-CoA (R04432, EC 1.3.8.1). Catalysed by butyryl-CoA dehydrogenase: G4Z16_04120.
* 3-Oxopropanoate => Acetyl-CoA. 3-Oxopropanoate + CoA + NAD+ <=> Acetyl-CoA + CO2 + NADH + H+ (R00705, EC 1.2.1.18, 1.2.1.27). Catalysed by malonate-semialdehyde dehydrogenase (acetylating) / methylmalonate-semialdehyde dehydrogenase: G4Z16_22735.
* 3-Oxopropanoate => Acetyl-CoA. 3-Oxopropanoate + CoA + NADP+ <=> Acetyl-CoA + CO2 + NADPH + H+ (R00706, EC 1.2.1.18). Catalysed by malonate-semialdehyde dehydrogenase (acetylating) / methylmalonate-semialdehyde dehydrogenase: G4Z16_22735.
* D-Ribose 5-phosphate <=> 5-Phospho-alpha-D-ribose 1-diphosphate. ATP + D-Ribose 5-phosphate <=> AMP + 5-Phospho-alpha-D-ribose 1-diphosphate (R01049, EC 2.7.6.1). Catalysed by ribose-phosphate pyrophosphokinase: G4Z16_20950.
* 2-Oxoglutarate <=> L-Glutamate. L-Glutamate + NADP+ + H2O <=> 2-Oxoglutarate + Ammonia + NADPH + H+ (R00248, EC 1.4.1.3). Catalysed by glutamate dehydrogenase (NAD(P)+): G4Z16_04115.
* (S)-Malate <=> Acetyl-CoA + Glyoxylate. (S)-Malate + CoA <=> Acetyl-CoA + H2O + Glyoxylate (R00472, EC 2.3.3.9). Catalysed by malate synthase: aceB (G4Z16_05170).
* D-Glyceraldehyde => D-Glycerate. D-Glyceraldehyde + H2O + Oxidized ferredoxin <=> D-Glycerate + H+ + Reduced ferredoxin (R08571, EC 1.2.7.5). Catalysed by aldehyde:ferredoxin oxidoreductase: G4Z16_04355.
* Pyruvate => Acetyl-CoA. Pyruvate + CoA + NAD+ <=> Acetyl-CoA + CO2 + NADH + H+ (R00209, EC 1.2.1.104). Catalysed by pyruvate dehydrogenase E1 component: aceE (G4Z16_24510), aceE (G4Z16_25730), G4Z16_31285; dihydrolipoyl dehydrogenase: lpdA; pyruvate dehydrogenase E2 component (dihydrolipoyllysine-residue acetyltransferase): sucB (G4Z16_25790).
* Butanoyl-CoA => Crotonoyl-CoA. Butanoyl-CoA + FAD <=> FADH2 + Crotonoyl-CoA (R01175, EC 1.3.8.1). Catalysed by butyryl-CoA dehydrogenase: G4Z16_04120.
* Crotonoyl-CoA => Butanoyl-CoA. Butanoyl-CoA + NADP+ <=> Crotonoyl-CoA + NADPH + H+ (R09738, EC 1.3.1.86). Catalysed by crotonyl-CoA reductase: ccrA (G4Z16_04710).
* (S)-3-Hydroxybutanoyl-CoA <=> Acetoacetyl-CoA. (S)-3-Hydroxybutanoyl-CoA + NADP+ <=> Acetoacetyl-CoA + NADPH + H+ (R01976, EC 1.1.1.157). Catalysed by 3-hydroxybutyryl-CoA dehydrogenase: G4Z16_03180, G4Z16_04690, G4Z16_05995, G4Z16_09045, G4Z16_28940.
* 2-Oxoglutarate => Succinyl-CoA. 2-Oxoglutarate + CoA + NAD+ <=> Succinyl-CoA + CO2 + NADH + H+ (R08549, EC 1.2.1.105). Catalysed by dihydrolipoyl dehydrogenase: lpdA; 2-oxoglutarate dehydrogenase E2 component (dihydrolipoamide succinyltransferase): G4Z16_23935; multifunctional 2-oxoglutarate metabolism enzyme: G4Z16_09695.
* alpha-D-Glucose 6-phosphate <=> beta-D-Fructose 6-phosphate (R02740, EC 5.3.1.9). Catalysed by glucose-6-phosphate isomerase: pgi.
* L-Serine => Ammonia + Pyruvate. L-Serine <=> Pyruvate + Ammonia (R00220, EC 4.3.1.17, 4.3.1.19). Catalysed by L-serine dehydratase: G4Z16_08645; threonine dehydratase: G4Z16_10925.
* Formate => CO2. Formate + NAD+ <=> H+ + CO2 + NADH (R00519, EC 1.17.1.9). Catalysed by formate dehydrogenase major subunit: fdhF (G4Z16_04360), G4Z16_08990; formate dehydrogenase iron-sulfur subunit: G4Z16_08995; formate dehydrogenase subunit gamma: G4Z16_24810; formate dehydrogenase beta subunit: G4Z16_04365.
* D-Gluconic acid => 6-Phospho-D-gluconate. ATP + D-Gluconic acid <=> ADP + 6-Phospho-D-gluconate (R01737, EC 2.7.1.12). Catalysed by gluconokinase: G4Z16_11370, G4Z16_28025.
* Formaldehyde => Formate. Formaldehyde + NAD+ + H2O <=> Formate + NADH + H+ (R00604, EC 1.2.1.46). Catalysed by glutathione-independent formaldehyde dehydrogenase: fdhA (G4Z16_14600).
* Formaldehyde => Formate. S-(Hydroxymethyl)glutathione + NAD+ <=> S-Formylglutathione + NADH + H+ (R06983, EC 1.1.1.284). Catalysed by S-(hydroxymethyl)glutathione dehydrogenase / alcohol dehydrogenase: G4Z16_27935.

## Modules complete in this genome
* Serine biosynthesis, glycerate-3P => serine (M00020)
* Citrate cycle, first carbon oxidation, oxaloacetate => 2-oxoglutarate (M00010)
* Citrate cycle, second carbon oxidation, 2-oxoglutarate => oxaloacetate (M00011)
* Glycolysis, core module involving three-carbon compounds (M00002)
* Pentose phosphate pathway (Pentose phosphate cycle) (M00004)
* PRPP biosynthesis, ribose-5P => PRPP (M00005)
* Pentose phosphate pathway, oxidative phase, glucose-6P => ribulose-5P (M00006)
* Glycolysis (Embden-Meyerhof pathway), glucose => pyruvate (M00001)
* Pentose phosphate pathway, non-oxidative phase, fructose-6P => ribose-5P (M00007)
* Citrate cycle (TCA cycle, Krebs cycle) (M00009)
* Glycine cleavage system (M00621)
* Phosphate acetyltransferase-acetate kinase pathway, acetyl-CoA => acetate (M00579)
* CAM (Crassulacean acid metabolism), dark (M00168)
* Pyruvate oxidation, pyruvate => acetyl-CoA (M00307)
